AGORA2 Enterococcus faecium E980: Phenylalanine metabolism
Organism: Enterococcus faecium E980
11 reactions and 15 genes.

1. 3-deoxy-D-arabino-heptulosonate 7-phosphate synthetase (DDPA), EC 4.1.2.15
   D-Erythrose 4-phosphate + H2O + Phosphoenolpyruvate -> 2-Dehydro-3-deoxy-D-arabino-heptonate 7-phosphate + phosphate  (cytosol)
   Genes: unknown genes and EFME980_RS11385
   MetaNetX MNXR1486

2. 3-dehydroquinate synthase (DHQS), EC 4.2.3.4
   2-Dehydro-3-deoxy-D-arabino-heptonate 7-phosphate -> 3-Dehydroquinate + phosphate  (cytosol)
   Genes: WP_002292026.1 or EFME980_RS11380
   MetaNetX MNXR1594

3. 3-dehydroquinate dehydratase, irreversible (DHQTi), EC 4.2.1.10
   3-Dehydroquinate -> 3-Dehydroshikimate + H2O  (cytosol)
   Genes: EFME980_RS05695
   MetaNetX MNXR55233

4. shikimate dehydrogenase (SHK3Dr), EC 1.1.1.25
   3-Dehydroshikimate + H+ + NADPH <-> NADP+ + Shikimate  (cytosol)
   Genes: EFME980_RS05240 or WP_002309292.1
   MetaNetX MNXR55917

5. shikimate kinase (SHKK), EC 2.7.1.71
   ATP + Shikimate -> ADP + H+ + Shikimate 5-phosphate  (cytosol)
   Genes: 529885.3.1524_1.peg
   MetaNetX MNXR4842

6. 3-phosphoshikimate 1-carboxyvinyltransferase (PSCVT), EC 2.5.1.19
   Phosphoenolpyruvate + Shikimate 5-phosphate <-> 5-O-(1-Carboxyvinyl)-3-phosphoshikimate + phosphate  (cytosol)
   Genes: 529885.3.1525_6.peg
   MetaNetX MNXR4464

7. chorismate synthase (CHORS), EC 4.2.3.5
   5-O-(1-Carboxyvinyl)-3-phosphoshikimate -> chorismate + phosphate  (cytosol)
   Genes: 529885.3.1527_9.peg
   MetaNetX MNXR1160

8. chorismate mutase (CHORM), EC 5.4.99.5
   chorismate -> Prephenate  (cytosol)
   Genes: 529885.3.1523_10_13.peg or 529885.3.2608_10.peg
   MetaNetX MNXR1159

9. L-arogenate:2-oxoglutarate aminotransferase (LARGNAT), EC 2.6.1.57
   L-Arogenate + Oxaloacetate <-> L-aspartate + Prephenate  (cytosol)
   Genes: 529885.3.1001_21.peg or 529885.3.1107_18.peg or 529885.3.1369_21.peg or 529885.3.2089_21.peg
   MetaNetX MNXR8691

10. prephenate dehydratase (PPNDH), EC 4.2.1.51
   H+ + Prephenate -> CO2 + H2O + keto-phenylpyruvate  (cytosol)
   Genes: 529885.3.1523_10_13.peg
   MetaNetX MNXR4404

11. Phenylalanine Transaminase (PHETA1), EC 2.6.1.1, 2.6.1.42, 2.6.1.5, 2.6.1.57, 2.6.1.58, 2.6.1.9
   2-Oxoglutarate + L-phenylalanine <-> L-glutamate + keto-phenylpyruvate  (cytosol)
   Genes: 529885.3.1001_21.peg or 529885.3.1107_18.peg or 529885.3.1369_21.peg or 529885.3.2089_21.peg
   Rhea 25155; KEGG R00694; MetaNetX MNXR102631